AGORA2 Escherichia coli O157 H str H 2687: Nucleotide salvage pathway
Organism: Escherichia coli O157 H str H 2687
4 reactions and 4 genes.

reaction | equation | compartment | EC | gene rule | PMID
ADPT: Adenine Phosphoribosyltransferase | Adenine + 5-Phospho-alpha-D-ribose 1-diphosphate → AMP + Diphosphate | cytosol | 2.4.2.7, 2.4.2.8 | ECO2687_RS06510 | -
GUAPRT: Guanine Phosphoribosyltransferase | Guanine + 5-Phospho-alpha-D-ribose 1-diphosphate → GMP + Diphosphate | cytosol | 2.4.2.22, 2.4.2.7, 2.4.2.8 | ECO2687_RS22915 or ECO2687_RS05675 | -
HXPRT: Hypoxanthine Phosphoribosyltransferase (Hypoxanthine) | Hypoxanthine + 5-Phospho-alpha-D-ribose 1-diphosphate → IMP + Diphosphate | cytosol | 2.4.2.8 | ECO2687_RS22915 | -
UPPRT: uracil phosphoribosyltransferase | 5-Phospho-alpha-D-ribose 1-diphosphate + uracil → Diphosphate + UMP | cytosol | 2.4.2.9 | unknown gene and ECO2687_RS17595 | -

Genes: ECO2687_RS06510, ECO2687_RS22915, ECO2687_RS05675, ECO2687_RS17595